Arginine and proline metabolism in Lactobacillus equicursoris DSM 19284 JCM 14600 CIP 110162
Subsystem of EMBL GEMs Lactobacillus equicursoris DSM 19284 JCM 14600 CIP 110162, a genome-scale metabolic model of Lactobacillus equicursoris DSM 19284 JCM 14600 CIP 110162. It holds 12 reactions and 11 genes.
The model file names no subsystems; reactions are grouped by the subsystem or pathway that their identifiers have in BiGG, VMH, KEGG or MetaCyc, so a group may be only a fragment of its pathway.

1. Carbamoyl-phosphate synthase (glutamine-hydrolysing), EC 6.3.5.5
   2 ATP + L-Glutamine + H2O + Bicarbonate → 2 ADP + Carbamoyl phosphate + L-Glutamate + 2 H+ + Phosphate  (cytosol)
   Genes: WP_008463683.1 and WP_056945323.1

2. Ornithine carbamoyltransferase, EC 2.1.3.3
   Carbamoyl phosphate + Ornithine ⇌ L-Citrulline + H+ + Phosphate  (cytosol)
   Genes: WP_008460318.1

3. Argininosuccinate synthase, EC 6.3.4.5
   L-Aspartate + ATP + L-Citrulline → AMP + N(omega)-(L-Arginino)succinate + H+ + Diphosphate  (cytosol)
   Genes: WP_008461279.1

4. Argininosuccinate lyase, EC 4.3.2.1
   N(omega)-(L-Arginino)succinate ⇌ L-Arginine + Fumarate  (cytosol)
   Genes: WP_008461278.1

5. Glutamate 5-kinase, EC 2.7.2.11
   ATP + L-Glutamate → ADP + L-Glutamate 5-phosphate  (cytosol)
   Genes: WP_008461315.1

6. Glutamate-5-semialdehyde dehydrogenase, EC 1.2.1.41
   L-Glutamate 5-phosphate + H+ + NADPH → L-Glutamate 5-semialdehyde + NADP+ + Phosphate  (cytosol)
   Genes: WP_008461317.1

7. L-glutamate 5-semialdehyde dehydratase (spontaneous)
   L-Glutamate 5-semialdehyde → 1-Pyrroline-5-carboxylate + H+ + H2O  (cytosol)
   Genes: none (spontaneous)

8. Pyrroline-5-carboxylate reductase, EC 1.5.1.2
   1-Pyrroline-5-carboxylate + 2 H+ + NADPH → NADP+ + L-Proline  (cytosol)
   Genes: WP_056945288.1

9. Pyrroline-5-carboxylate reductase(nadh), EC 1.5.99.8
   1-Pyrroline-5-carboxylate + 2 H+ + NADH → NAD+ + L-Proline  (cytosol)
   Genes: WP_056945288.1

10. Ornithine Decarboxylase, EC 4.1.1.17
   H+ + Ornithine → CO2 + Putrescine  (cytosol)
   Genes: WP_056945328.1

11. Succinate-semialdehyde dehydrogenase (NAD), EC 1.2.1.24
   H2O + NAD+ + Succinic semialdehyde → 2 H+ + NADH + Succinate  (cytosol)
   Genes: WP_008460439.1 or WP_008460668.1

12. Succinate-semialdehyde dehydrogenase (NADP), EC 1.2.1.79
   H2O + NADP+ + Succinic semialdehyde → 2 H+ + NADPH + Succinate  (cytosol)
   Genes: WP_008460439.1 or WP_008460668.1

Genes: WP_008461278.1, WP_008461279.1, WP_008463683.1, WP_056945323.1, WP_008461317.1, WP_008461315.1, WP_008460318.1, WP_056945328.1, WP_056945288.1, WP_008460439.1, WP_008460668.1